# Sulfur cycle - Streptomyces secundicynarae
KEGG pathway ssec01320
Organism: Streptomyces secundicynarae (Prokaryotes > Bacteria > Actinomycetota > Streptomyces)
Genes are placed on KEGG's reference pathway by orthology. The organism may not use every step.
Only part of this genome's gene assignments is listed here.
Class: Pathway map

Assimilatory sulfate reduction, sulfate => H2S (module M00176, complete in this genome):
1. Sulfate => Adenylyl sulfate. ATP + Sulfate <=> Diphosphate + Adenylyl sulfate (R00529, EC 2.7.7.4). Catalysed by sulfate adenylyltransferase subunit 2: cysD (ABZO29_11930), cysD (ABZO29_30335).
2. Adenylyl sulfate => 3'-Phosphoadenylyl sulfate. ATP + Adenylyl sulfate <=> ADP + 3'-Phosphoadenylyl sulfate (R00509, EC 2.7.1.25). Catalysed by adenylylsulfate kinase: cysC (ABZO29_11925).
3. 3'-Phosphoadenylyl sulfate => Sulfite. Reaction R02021.
4. Sulfite => Hydrogen sulfide. Reaction R00858 or R00859.

Modules complete in this genome:
* Assimilatory sulfate reduction, sulfate => H2S (M00176)
